One subsystem of AGORA2 Escherichia coli DEC4D, a genome-scale metabolic model of Escherichia coli DEC4D, version 2.01: 16 reactions and 31 genes.

1. ADP:alpha-D-aldose-1-phosphate adenylyltransferase
   ADP + beta-L-Aldose 1-phosphate ⇌ ADP-aldose + hydrogenphosphate  (cytosol)
   Genes: WP_001090366.1

2. Amide hydrolase
   Amide + Water ⇌ R total + Ammonium  (cytosol)
   Genes: WP_001301638.1 or BC60_RS02895

3. cyclic 2,3-diphosphoglycerate synthase
   2,3-bisphosphonato-D-glycerate(5-) + ATP + proton ⇌ ADP + Cyclic 2,3-bisphospho-D-glycerate + hydrogenphosphate  (cytosol)
   Genes: BC60_RS09205 or WP_001219242.1

4. D-Glyceraldehyde 3-phosphate phosphatase
   L-arginine + Glyceraldehyde 3-phosphate ⇌ proton + L-N2-(2-Carboxyethyl)arginine + hydrogenphosphate  (cytosol)
   Genes: WP_000357265.1 or BC60_RS06970

5. Carboxylic Acid Dissociation, EC 4.2.1.1
   Carbon dioxide + Water ⇌ proton + Bicarbonate  (cytosol)
   Genes: (BC60_RS23280 or BC60_RS00395 or WP_000658652.1) or WP_000651595.1
   MetaNetX MNXR2856

6. Peptidylproline Cis-Trans-Isomerase, EC 5.2.1.8
   Peptidylproline-(Omega=0) ⇌ Peptidylproline-(Omega=180)  (cytosol)
   Genes: WP_000861334.1
   Rhea 16240; KEGG R04273

7. Aminoacyl-tRNA Aminoacylhydrolase, EC 3.1.1.29
   N-Substituted-Aminoacyl-tRNA + Water → N-Substituted-Amino-Acid + tRNA  (cytosol)
   Genes: BC60_RS03590
   Rhea 54451; KEGG R04238

8. S-Adenosyl-L-Methionine:2- (3-Carboxy-3-Aminopropyl)-L-Histidine Methyltransferase, EC 2.1.1.98
   Peptide-2-[3-Carboxy-3-(Methylammonio)Propyl]-L-Histidine + S-Adenosyl-L-homocysteine + proton ⇌ Peptide-2-(3-Carboxy-3-Aminopropyl)-L-Histidine + S-Adenosyl-L-methionine  (cytosol)
   Genes: WP_000838077.1 or BC60_RS19220 or WP_000068725.1
   Rhea 36422; KEGG R04481

9. alcohol:NAD+ oxidoreductase
   2-Hydroxymethylnaphthalene + Nicotinamide adenine dinucleotide ⇌ 2-Naphthaldehyde + proton + Nicotinamide adenine dinucleotide - reduced  (cytosol)
   Genes: BC60_RS16395 or BC60_RS23335 or BC60_RS04935 or BC60_RS17185 or BC60_RS01590

10. alcohol:NAD+ oxidoreductase
   1-Hydroxymethylnaphthalene + Nicotinamide adenine dinucleotide ⇌ 1-Naphthaldehyde + proton + Nicotinamide adenine dinucleotide - reduced  (cytosol)
   Genes: BC60_RS16395 or BC60_RS23335 or BC60_RS17185 or BC60_RS01590 or BC60_RS04935

11. Orthophosphoric-monoester phosphohydrolase (alkaline optimum)
   Water + Phosphate monoester ⇌ proton + alcohol + hydrogenphosphate  (cytosol)
   Genes: WP_000985542.1 or WP_000114286.1

12. NAD+:peptide-diphthamide N-(ADP-D-ribosyl)transferase
   Nicotinamide adenine dinucleotide + Peptide diphthamide ⇌ proton + Nicotinamide + Peptide N-(ADP-D-ribosyl)diphthamide  (cytosol)
   Genes: WP_000477811.1 or BC60_RS01095

13. primary_alcohol:NAD+ oxidoreductase
   Primary alcohol + Nicotinamide adenine dinucleotide ⇌ Aldehyde + proton + Nicotinamide adenine dinucleotide - reduced  (cytosol)
   Genes: BC60_RS04935 or BC60_RS01590 or BC60_RS17185 or BC60_RS16395 or BC60_RS23335

14. [Acetyl-CoA carboxylase] phosphate phosphohydrolase
   [Acetyl-CoA carboxylase] phosphate + Water ⇌ [Acetyl-CoA carboxylase] + proton + hydrogenphosphate  (cytosol)
   Genes: WP_000057871.1 or WP_000482901.1

15. Peroxidase (Multiple Substrates), EC 1.11.1.21, 1.11.1.6, 1.11.1.7
   Hydrogen peroxide + methanol → formaldehyde + 2 Water  (cytosol)
   Genes: (BC60_RS02965 or WP_000488340.1 or BC60_RS19900 or BC60_RS14430) or (BC60_RS19900 or BC60_RS02965)
   Rhea 30694; KEGG R00602; MetaNetX MNXR103159

16. Secondary_alcohol:NAD+ oxidoreductase
   Secondary alcohol + Nicotinamide adenine dinucleotide ⇌ proton + Ketone + Nicotinamide adenine dinucleotide - reduced  (cytosol)
   Genes: BC60_RS16395 or BC60_RS23335 or BC60_RS17185 or BC60_RS01590 or BC60_RS04935

Subsystem: Miscellaneous